Pathway: Vitamin B6 metabolism - Bifidobacterium longum DJO10A
KEGG pathway blj00750
Organism: Bifidobacterium longum DJO10A (Prokaryotes > Bacteria > Actinomycetota > Bifidobacterium)
Genes are placed on KEGG's reference pathway by orthology. The organism may not use every step.
Class: Metabolism > Metabolism of cofactors and vitamins

Reactions
  2-Oxo-3-hydroxy-4-phosphobutanoate <=> O-Phospho-4-hydroxy-L-threonine. O-Phospho-4-hydroxy-L-threonine + 2-Oxoglutarate <=> 2-Oxo-3-hydroxy-4-phosphobutanoate + L-Glutamate (R05085, EC 2.6.1.52). Catalysed by phosphoserine aminotransferase: serC (BLD_1783).
  D-Ribose 5-phosphate + D-Glyceraldehyde 3-phosphate + L-Glutamine => Pyridoxal phosphate. D-Ribose 5-phosphate + D-Glyceraldehyde 3-phosphate + L-Glutamine <=> Pyridoxal phosphate + L-Glutamate + 3 H2O + Orthophosphate (R10089, EC 4.3.3.6). Catalysed by pyridoxal 5'-phosphate synthase pdxS subunit: BLD_0903; pyridoxal 5'-phosphate synthase pdxT subunit: BLD_0902.
  O-Phospho-4-hydroxy-L-threonine => 4-Hydroxy-L-threonine. O-Phospho-4-hydroxy-L-threonine + H2O <=> 4-Hydroxy-L-threonine + Orthophosphate (R05086, EC 4.2.3.1). Catalysed by threonine synthase: thrC (BLD_0786).
  Pyridoxine <=> Pyridoxal. Pyridoxine + NADP+ <=> Pyridoxal + NADPH + H+ (R01708, EC 1.1.1.65). Catalysed by pyridoxine 4-dehydrogenase: tas1 (BLD_0776), tas4 (BLD_1063).
  Pyridoxal => Pyridoxal phosphate. ATP + Pyridoxal <=> ADP + Pyridoxal phosphate (R00174, EC 2.7.1.35). Catalysed by pyridoxine kinase: pdxK (BLD_0675).
  Pyridoxine => Pyridoxine phosphate. ATP + Pyridoxine <=> ADP + Pyridoxine phosphate (R01909, EC 2.7.1.35). Catalysed by pyridoxine kinase: pdxK.
  Pyridoxamine => Pyridoxamine phosphate. ATP + Pyridoxamine <=> ADP + Pyridoxamine phosphate (R02493, EC 2.7.1.35). Catalysed by pyridoxine kinase: pdxK.

Modules complete in this genome
  Pyridoxal phosphate biosynthesis, R5P + glyceraldehyde-3P + glutamine => pyridoxal-P (M00916)
